Pathway: Peptidoglycan biosynthesis - Limosilactobacillus reuteri subsp. reuteri JCM 1112
KEGG pathway lrf00550
Organism: Limosilactobacillus reuteri subsp. reuteri JCM 1112 (Prokaryotes > Bacteria > Bacilli > Limosilactobacillus)
Genes are placed on KEGG's reference pathway by orthology. The organism may not use every step.
Class: Metabolism > Glycan biosynthesis and metabolism

[Reactions]
* UDP-N-acetyl-alpha-D-glucosamine => UDP-N-acetyl-3-(1-carboxyvinyl)-D-glucosamine. Phosphoenolpyruvate + UDP-N-acetyl-alpha-D-glucosamine <=> UDP-N-acetyl-3-(1-carboxyvinyl)-D-glucosamine + Orthophosphate (R00660, EC 2.5.1.7). Catalysed by UDP-N-acetylglucosamine 1-carboxyvinyltransferase: LAR_0459, LAR_0223.
* UDP-N-acetyl-3-(1-carboxyvinyl)-D-glucosamine => UDP-N-acetylmuramate. UDP-N-acetylmuramate + NAD+ <=> UDP-N-acetyl-3-(1-carboxyvinyl)-D-glucosamine + NADH + H+ (R03191, EC 1.3.1.98). Catalysed by UDP-N-acetylmuramate dehydrogenase: LAR_0398.
* UDP-N-acetylmuramate => UDP-N-acetylmuramoyl-L-alanine. ATP + UDP-N-acetylmuramate + L-Alanine <=> ADP + Orthophosphate + UDP-N-acetylmuramoyl-L-alanine (R03193, EC 6.3.2.8). Catalysed by UDP-N-acetylmuramate--alanine ligase: LAR_1184.
* UDP-N-acetylmuramoyl-L-alanine => UDP-N-acetylmuramoyl-L-alanyl-D-glutamate. ATP + UDP-N-acetylmuramoyl-L-alanine + D-Glutamate <=> ADP + Orthophosphate + UDP-N-acetylmuramoyl-L-alanyl-D-glutamate (R02783, EC 6.3.2.9). Catalysed by UDP-N-acetylmuramoylalanine--D-glutamate ligase: LAR_0570.
* UDP-N-acetylmuramoyl-L-alanyl-gamma-D-glutamyl-L-lysine + D-Alanyl-D-alanine => UDPMurNAc(oyl-L-Ala-D-gamma-Glu-L-Lys-D-Ala-D-Ala). ATP + UDP-N-acetylmuramoyl-L-alanyl-gamma-D-glutamyl-L-lysine + D-Alanyl-D-alanine <=> ADP + Orthophosphate + UDPMurNAc(oyl-L-Ala-D-gamma-Glu-L-Lys-D-Ala-D-Ala) (R04573, EC 6.3.2.10). Catalysed by UDP-N-acetylmuramoyl-tripeptide--D-alanyl-D-alanine ligase: LAR_0234.
* UDPMurNAc(oyl-L-Ala-D-gamma-Glu-L-Lys-D-Ala-D-Ala) + di-trans,poly-cis-Undecaprenyl phosphate => MurAc(oyl-L-Ala-D-gamma-Glu-L-Lys-D-Ala-D-Ala)-diphospho-undecaprenol. UDPMurNAc(oyl-L-Ala-D-gamma-Glu-L-Lys-D-Ala-D-Ala) + di-trans,poly-cis-Undecaprenyl phosphate <=> UMP + MurAc(oyl-L-Ala-D-gamma-Glu-L-Lys-D-Ala-D-Ala)-diphospho-undecaprenol (R05629, EC 2.7.8.13). Catalysed by phospho-N-acetylmuramoyl-pentapeptide-transferase: LAR_0569.
* MurAc(oyl-L-Ala-D-gamma-Glu-L-Lys-D-Ala-D-Ala)-diphospho-undecaprenol => Undecaprenyl-diphospho-N-acetylmuramoyl-(N-acetylglucosamine)-L-alanyl-gamma-D-glutamyl-L-lysyl-D-alanyl-D-alanine. MurAc(oyl-L-Ala-D-gamma-Glu-L-Lys-D-Ala-D-Ala)-diphospho-undecaprenol + UDP-N-acetyl-alpha-D-glucosamine <=> Undecaprenyl-diphospho-N-acetylmuramoyl-(N-acetylglucosamine)-L-alanyl-gamma-D-glutamyl-L-lysyl-D-alanyl-D-alanine + UDP (R05662, EC 2.4.1.227). Catalysed by UDP-N-acetylglucosamine--N-acetylmuramyl-(pentapeptide) pyrophosphoryl-undecaprenol N-acetylglucosamine transferase: LAR_0571.
* Undecaprenyl-diphospho-N-acetylmuramoyl-(N-acetylglucosamine)-L-alanyl-gamma-D-glutamyl-L-lysyl-D-alanyl-D-alanine => Undecaprenyl-diphospho-N-acetylmuramoyl-(N-acetylglucosamine)-L-alanyl-D-isoglutaminyl-L-lysyl-D-alanyl-D-alanine. ATP + Undecaprenyl-diphospho-N-acetylmuramoyl-(N-acetylglucosamine)-L-alanyl-gamma-D-glutamyl-L-lysyl-D-alanyl-D-alanine + Ammonia <=> ADP + Orthophosphate + Undecaprenyl-diphospho-N-acetylmuramoyl-(N-acetylglucosamine)-L-alanyl-D-isoglutaminyl-L-lysyl-D-alanyl-D-alanine (R05030, EC 6.3.5.13). Catalysed by lipid II isoglutaminyl synthase (glutamine-hydrolysing): LAR_0439; lipid II isoglutaminyl synthase (glutamine-hydrolysing): LAR_0440.
* UDP-N-acetylmuramoyl-L-alanyl-gamma-D-glutamyl-meso-2,6-diaminopimelate + D-Alanyl-D-alanine => UDP-N-acetylmuramoyl-L-alanyl-D-glutamyl-6-carboxy-L-lysyl-D-alanyl-D-alanine. ATP + UDP-N-acetylmuramoyl-L-alanyl-gamma-D-glutamyl-meso-2,6-diaminopimelate + D-Alanyl-D-alanine <=> ADP + Orthophosphate + UDP-N-acetylmuramoyl-L-alanyl-D-glutamyl-6-carboxy-L-lysyl-D-alanyl-D-alanine (R04617, EC 6.3.2.10). Catalysed by UDP-N-acetylmuramoyl-tripeptide--D-alanyl-D-alanine ligase: LAR_0234.
* UDP-N-acetylmuramoyl-L-alanyl-D-glutamyl-6-carboxy-L-lysyl-D-alanyl-D-alanine + di-trans,poly-cis-Undecaprenyl phosphate => Undecaprenyl-diphospho-N-acetylmuramoyl-L-alanyl-D-glutamyl-meso-2,6-diaminopimeloyl-D-alanyl-D-alanine. UDP-N-acetylmuramoyl-L-alanyl-D-glutamyl-6-carboxy-L-lysyl-D-alanyl-D-alanine + di-trans,poly-cis-Undecaprenyl phosphate <=> UMP + Undecaprenyl-diphospho-N-acetylmuramoyl-L-alanyl-D-glutamyl-meso-2,6-diaminopimeloyl-D-alanyl-D-alanine (R05630, EC 2.7.8.13). Catalysed by phospho-N-acetylmuramoyl-pentapeptide-transferase: LAR_0569.
* Undecaprenyl-diphospho-N-acetylmuramoyl-L-alanyl-D-glutamyl-meso-2,6-diaminopimeloyl-D-alanyl-D-alanine => Undecaprenyl-diphospho-N-acetylmuramoyl-(N-acetylglucosamine)-L-alanyl-D-glutamyl-meso-2,6-diaminopimeloyl-D-alanyl-D-alanine. Undecaprenyl-diphospho-N-acetylmuramoyl-L-alanyl-D-glutamyl-meso-2,6-diaminopimeloyl-D-alanyl-D-alanine + UDP-N-acetyl-alpha-D-glucosamine <=> Undecaprenyl-diphospho-N-acetylmuramoyl-(N-acetylglucosamine)-L-alanyl-D-glutamyl-meso-2,6-diaminopimeloyl-D-alanyl-D-alanine + UDP (R05032, EC 2.4.1.227). Catalysed by UDP-N-acetylglucosamine--N-acetylmuramyl-(pentapeptide) pyrophosphoryl-undecaprenol N-acetylglucosamine transferase: LAR_0571.
* UDP-N-acetyl-3-(1-carboxyvinyl)-D-glucosamine => UDP-N-acetylmuramate. UDP-N-acetylmuramate + NADP+ <=> UDP-N-acetyl-3-(1-carboxyvinyl)-D-glucosamine + NADPH + H+ (R03192, EC 1.3.1.98). Catalysed by UDP-N-acetylmuramate dehydrogenase: LAR_0398.
* D-Alanine <=> D-Alanyl-D-alanine. ATP + 2 D-Alanine <=> ADP + Orthophosphate + D-Alanyl-D-alanine (R01150, EC 6.3.2.4). Catalysed by D-alanine-D-alanine ligase: LAR_0465.
* di-trans,poly-cis-Undecaprenol => di-trans,poly-cis-Undecaprenyl phosphate. ATP + di-trans,poly-cis-Undecaprenol <=> ADP + di-trans,poly-cis-Undecaprenyl phosphate (R05626, EC 2.7.1.66). Catalysed by undecaprenol kinase: LAR_0708.
* trans,trans-Farnesyl diphosphate => di-trans,poly-cis-Undecaprenyl diphosphate. trans,trans-Farnesyl diphosphate + 8 Isopentenyl diphosphate <=> di-trans,poly-cis-Undecaprenyl diphosphate + 8 Diphosphate (R06447, EC 2.5.1.31). Catalysed by undecaprenyl diphosphate synthase: LAR_0663.

[Other genes on the map]
* LAR_0867: penicillin binding protein 1A [K05366; EC 2.4.99.28, 3.4.16.4]
* LAR_1203: penicillin-binding protein 2A [K12555; EC 2.4.99.28, 3.4.16.4]
* LAR_0568: cell division protein FtsI/penicillin-binding protein 2 [K08724]
* LAR_1144: penicillin binding protein 2B [K21465]
* LAR_1450: D-alanyl-D-alanine carboxypeptidase [K07258; EC 3.4.16.4]
